A KEGG organism pathway
Organism: Enterobacter ludwigii EN-119 (Prokaryotes > Bacteria > Enterobacteria > Enterobacter) (part 7 of 10)
Genes are placed on KEGG's reference pathway by orthology. The organism may not use every step.

## Further reactions
- Acetoacetyl-CoA <=> (S)-3-Hydroxybutanoyl-CoA. (S)-3-Hydroxybutanoyl-CoA + NADP+ <=> Acetoacetyl-CoA + NADPH + H+ (R01976, EC 1.1.1.157). Catalysed by 3-hydroxybutyryl-CoA dehydrogenase: BH714_06555.
- (S)-3-Hydroxybutanoyl-CoA <=> (R)-3-Hydroxybutanoyl-CoA (R03276, EC 5.1.2.3). Catalysed by 3-hydroxyacyl-CoA dehydrogenase / enoyl-CoA hydratase / 3-hydroxybutyryl-CoA epimerase: BH714_12100; 3-hydroxyacyl-CoA dehydrogenase / enoyl-CoA hydratase / 3-hydroxybutyryl-CoA epimerase / enoyl-CoA isomerase: BH714_23300.
- 3-Oxopropanoate <=> beta-Alanine. beta-Alanine + 2-Oxoglutarate <=> 3-Oxopropanoate + L-Glutamate (R00908, EC 2.6.1.19). Catalysed by 4-aminobutyrate aminotransferase: BH714_14005.
- Propanoyl-CoA <=> Propanoyl phosphate. Propanoyl-CoA + Orthophosphate <=> Propanoyl phosphate + CoA (R00921, EC 2.3.1.8). Catalysed by phosphate acetyltransferase: BH714_11895.
- Propanoyl-CoA <=> 2-Methylacetoacetyl-CoA. Propanoyl-CoA + Acetyl-CoA <=> CoA + 2-Methylacetoacetyl-CoA (R00927, EC 2.3.1.16). Catalysed by acetyl-CoA acyltransferase: fadI, fadA.
- 2,5-Dichloro-4-oxohex-2-enedioate <=> 2,5-Dichloro-carboxymethylenebut-2-en-4-olide. 2,5-Dichloro-carboxymethylenebut-2-en-4-olide + H2O <=> 2,5-Dichloro-4-oxohex-2-enedioate (R06835, EC 3.1.1.45). Catalysed by carboxymethylenebutenolidase: BH714_23230.
- Fumarate <=> L-Aspartate. L-Aspartate <=> Fumarate + Ammonia (R00490, EC 4.3.1.1). Catalysed by aspartate ammonia-lyase: BH714_16370.
- L-Glutamate <=> L-Glutamine. L-Glutamine + H2O <=> L-Glutamate + Ammonia (R00256, EC 3.5.1.2, 6.3.5.5). Catalysed by glutaminase: BH714_07160; carbamoyl-phosphate synthase large subunit: BH714_18155; carbamoyl-phosphate synthase small subunit: BH714_18150.
- 2-Oxoglutaramate <=> 2-Oxoglutarate. 2-Oxoglutaramate + H2O <=> 2-Oxoglutarate + Ammonia (R00269, EC 3.5.1.3). Catalysed by omega-amidase: BH714_00305.
- L-Glutamate <=> D-Glutamate (R00260, EC 5.1.1.3). Catalysed by glutamate racemase: BH714_14490.
- 2-Oxoglutarate <=> L-Glutamate. 2 L-Glutamate + NADP+ <=> L-Glutamine + 2-Oxoglutarate + NADPH + H+ (R00114, EC 1.4.1.13). Catalysed by glutamate synthase (NADPH) large chain: BH714_19685; glutamate synthase (NADPH) small chain: BH714_19680.
- L-Glutamate <=> (S)-1-Pyrroline-5-carboxylate. (S)-1-Pyrroline-5-carboxylate + NAD+ + 2 H2O <=> L-Glutamate + NADH + H+ (R00707, EC 1.2.1.88). Catalysed by RHH-type transcriptional regulator, proline utilization regulon repressor / proline dehydrogenase / delta 1-pyrroline-5-carboxylate dehydrogenase: putA.
- 2-Hydroxy-3-oxopropanoate <=> 2-Dehydro-3-deoxy-D-glucarate. 2-Hydroxy-3-oxopropanoate + Pyruvate <=> 2-Dehydro-3-deoxy-D-glucarate (R03277, EC 4.1.2.20). Catalysed by 2-dehydro-3-deoxyglucarate aldolase: BH714_20130.
- Glyoxylate <=> Glycolate. Glycolate + NADP+ <=> Glyoxylate + NADPH + H+ (R00465, EC 1.1.1.79). Catalysed by glyoxylate/hydroxypyruvate/2-ketogluconate reductase: BH714_16070; glyoxylate/hydroxypyruvate reductase: BH714_04235.
- (4R)-4-Hydroxy-2-oxoglutarate <=> L-erythro-4-Hydroxyglutamate. L-erythro-4-Hydroxyglutamate + 2-Oxoglutarate <=> (4R)-4-Hydroxy-2-oxoglutarate + L-Glutamate (R05052, EC 2.6.1.1). Catalysed by aspartate aminotransferase: BH714_03650.
- L-erythro-4-Hydroxyglutamate <=> L-1-Pyrroline-3-hydroxy-5-carboxylate. L-1-Pyrroline-3-hydroxy-5-carboxylate + NAD+ + 2 H2O <=> L-erythro-4-Hydroxyglutamate + NADH + H+ (R04444, EC 1.2.1.88). Catalysed by RHH-type transcriptional regulator, proline utilization regulon repressor / proline dehydrogenase / delta 1-pyrroline-5-carboxylate dehydrogenase: putA.
- L-erythro-4-Hydroxyglutamate <=> L-1-Pyrroline-3-hydroxy-5-carboxylate. L-1-Pyrroline-3-hydroxy-5-carboxylate + NADP+ + 2 H2O <=> L-erythro-4-Hydroxyglutamate + NADPH + H+ (R04445, EC 1.2.1.88). Catalysed by RHH-type transcriptional regulator, proline utilization regulon repressor / proline dehydrogenase / delta 1-pyrroline-5-carboxylate dehydrogenase: putA.
- L-erythro-4-Hydroxyglutamate <=> L-4-Hydroxyglutamate semialdehyde. L-erythro-4-Hydroxyglutamate + NADH + H+ <=> L-4-Hydroxyglutamate semialdehyde + NAD+ + H2O (R05051, EC 1.2.1.88). Catalysed by RHH-type transcriptional regulator, proline utilization regulon repressor / proline dehydrogenase / delta 1-pyrroline-5-carboxylate dehydrogenase: putA.
- Pyridoxine <=> Pyridoxine phosphate. ATP + Pyridoxine <=> ADP + Pyridoxine phosphate (R01909, EC 2.7.1.35). Catalysed by pyridoxine kinase: BH714_05920, pdxK (BH714_12425).
- Pyridoxine <=> Pyridoxine phosphate. Pyridoxine + Orthophosphate <=> Pyridoxine phosphate + H2O (R01911, EC 3.1.3.74). Catalysed by sugar-phosphatase / pyridoxal phosphatase: BH714_23210.
- Glycine <=> L-2-Amino-3-oxobutanoic acid. Acetyl-CoA + Glycine <=> CoA + L-2-Amino-3-oxobutanoic acid (R00371, EC 2.3.1.29). Catalysed by glycine C-acetyltransferase: BH714_15760.
- Glycine <=> L-Threonine. L-Threonine <=> Glycine + Acetaldehyde (R00751, EC 4.1.2.48). Catalysed by threonine aldolase: BH714_03375.
- L-Threonine <=> L-2-Amino-3-oxobutanoic acid. L-Threonine + NAD+ <=> L-2-Amino-3-oxobutanoic acid + NADH + H+ (R01465, EC 1.1.1.103). Catalysed by threonine 3-dehydrogenase: BH714_15765.
- Ammonia <=> Hydroxylamine. Ammonia + NAD+ + H2O <=> Hydroxylamine + NADH + H+ (R00143, EC 1.7.99.1). Catalysed by hydroxylamine reductase: BH714_03395.
- Ammonia <=> Carbamoyl phosphate. ATP + Ammonia + HCO3- <=> ADP + Carbamoyl phosphate + H2O (R00150, EC 2.7.2.2). Catalysed by carbamate kinase: BH714_17020, BH714_22380.
- Carbamoyl phosphate + Oxamate <=> Oxalureate. Carbamoyl phosphate + Oxamate <=> Orthophosphate + Oxalureate (R02937, EC 2.1.3.5). Catalysed by oxamate carbamoyltransferase: BH714_03970.
- Pyruvate <=> (S)-Lactate. (S)-Lactate + 2 Ferricytochrome c <=> Pyruvate + 2 Ferrocytochrome c + 2 H+ (R00196, EC 1.1.2.3). Catalysed by L-lactate dehydrogenase (cytochrome): lldD (BH714_15830).
- Acetate <=> Acetyl adenylate. ATP + Acetate <=> Diphosphate + Acetyl adenylate (R00316, EC 6.2.1.1). Catalysed by acetyl-CoA synthetase: BH714_19215.
- Acetyl adenylate <=> Acetyl-CoA. Acetyl adenylate + CoA <=> AMP + Acetyl-CoA (R00236, EC 6.2.1.1). Catalysed by acetyl-CoA synthetase: BH714_19215.
- Acetaldehyde <=> Acetate. Acetaldehyde + NAD+ + H2O <=> Acetate + NADH + H+ (R00710, EC 1.2.1.3). Catalysed by aldehyde dehydrogenase (NAD+): BH714_17530.
- Acetaldehyde <=> Acetate. Acetaldehyde + NADP+ + H2O <=> Acetate + NADPH + H+ (R00711, EC 1.2.1.-). Catalysed by aldehyde dehydrogenase: BH714_15890.
- Methylphosphonate <=> alpha-D-Ribose 1-methylphosphonate 5-triphosphate. ATP + Methylphosphonate <=> alpha-D-Ribose 1-methylphosphonate 5-triphosphate + Adenine (R10185, EC 2.7.8.37). Catalysed by alpha-D-ribose 1-methylphosphonate 5-triphosphate synthase subunit PhnL: BH714_19305; alpha-D-ribose 1-methylphosphonate 5-triphosphate synthase subunit PhnI: BH714_19320; alpha-D-ribose 1-methylphosphonate 5-triphosphate synthase subunit PhnH: BH714_19325; alpha-D-ribose 1-methylphosphonate 5-triphosphate synthase subunit PhnG: BH714_19330.
- alpha-D-Ribose 1-methylphosphonate 5-triphosphate <=> alpha-D-Ribose 1-methylphosphonate 5-phosphate. alpha-D-Ribose 1-methylphosphonate 5-triphosphate + H2O <=> alpha-D-Ribose 1-methylphosphonate 5-phosphate + Diphosphate (R10186, EC 3.6.1.63). Catalysed by alpha-D-ribose 1-methylphosphonate 5-triphosphate diphosphatase: BH714_19300.
- alpha-D-Ribose 1-methylphosphonate 5-phosphate <=> alpha-D-Ribose 1,2-cyclic phosphate 5-phosphate. alpha-D-Ribose 1-methylphosphonate 5-phosphate + S-Adenosyl-L-methionine + Reduced acceptor <=> alpha-D-Ribose 1,2-cyclic phosphate 5-phosphate + Methane + L-Methionine + 5'-Deoxyadenosine + Acceptor (R10204, EC 4.7.1.1). Catalysed by alpha-D-ribose 1-methylphosphonate 5-phosphate C-P lyase: BH714_19315.
- alpha-D-Ribose 1,2-cyclic phosphate 5-phosphate <=> D-Ribose 1,5-bisphosphate. alpha-D-Ribose 1,2-cyclic phosphate 5-phosphate + H2O <=> D-Ribose 1,5-bisphosphate (R10205, EC 3.1.4.55). Catalysed by phosphoribosyl 1,2-cyclic phosphate phosphodiesterase: BH714_19285.
- D-Ribose 1,5-bisphosphate <=> 5-Phospho-alpha-D-ribose 1-diphosphate. D-Ribose 1,5-bisphosphate + ATP <=> 5-Phospho-alpha-D-ribose 1-diphosphate + ADP (R06836, EC 2.7.4.23). Catalysed by ribose 1,5-bisphosphokinase: BH714_19295.
- Acetyl phosphate <=> Acetate. Acetyl phosphate + H2O <=> Acetate + Orthophosphate (R00317, EC 3.6.1.7). Catalysed by acylphosphatase: BH714_03825.
- Pyruvate <=> Acetyl-CoA. Acetyl-CoA + Formate <=> CoA + Pyruvate (R00212, EC 2.3.1.54). Catalysed by formate C-acetyltransferase: BH714_03530, BH714_20170.
- Pyruvate <=> (R)-Lactate. (R)-Lactate + NAD+ <=> Pyruvate + NADH + H+ (R00704, EC 1.1.1.28). Catalysed by D-lactate dehydrogenase (quinone): BH714_11285; D-lactate dehydrogenase: BH714_06470.
- Pyruvate <=> L-Cysteine. L-Cysteine + H2O <=> Hydrogen sulfide + Pyruvate + Ammonia (R00782, EC 4.4.1.1, 4.4.1.13, 4.4.1.28). Catalysed by cystathionine gamma-lyase: BH714_05675; cysteine-S-conjugate beta-lyase: BH714_20800; cysteine-S-conjugate beta-lyase: BH714_05995; L-cysteine desulfidase: BH714_00900.
- L-Cystine <=> Thiocysteine. L-Cystine + H2O <=> Pyruvate + Ammonia + Thiocysteine (R02408, EC 4.4.1.1, 4.4.1.13). Catalysed by cystathionine gamma-lyase: BH714_05675; cysteine-S-conjugate beta-lyase: BH714_20800; cysteine-S-conjugate beta-lyase: BH714_05995.
- L-Cysteate <=> 3-Sulfopyruvate. L-Cysteate + 2-Oxoglutarate <=> 3-Sulfopyruvate + L-Glutamate (R02433, EC 2.6.1.1). Catalysed by aspartate aminotransferase: BH714_03650.
- D-Alanine <=> D-Alanyl-D-alanine. ATP + 2 D-Alanine <=> ADP + Orthophosphate + D-Alanyl-D-alanine (R01150, EC 6.3.2.4). Catalysed by D-alanine-D-alanine ligase: BH714_00555, ddl (BH714_18380).
- Pyruvate <=> Mercaptopyruvate. Mercaptopyruvate + Thioredoxin <=> Hydrogen sulfide + Pyruvate + Thioredoxin disulfide (R03105, EC 2.8.1.2). Catalysed by thiosulfate/3-mercaptopyruvate sulfurtransferase: BH714_12920.
- L-Cysteine <=> D-Cysteine (R00903, EC 5.1.1.10). Catalysed by amino-acid racemase: BH714_21545.
- D-Cysteine <=> Pyruvate. D-Cysteine + H2O <=> Hydrogen sulfide + Ammonia + Pyruvate (R01874, EC 4.4.1.15). Catalysed by D-cysteine desulfhydrase: BH714_10080.
- Pyruvate <=> Acetate. Pyruvate + Ubiquinone + H2O <=> Acetate + Ubiquinol + CO2 (R03145, EC 1.2.5.1). Catalysed by pyruvate dehydrogenase (quinone): BH714_03380.
- 3-Sulfinylpyruvate <=> 3-Sulfino-L-alanine. 3-Sulfino-L-alanine + 2-Oxoglutarate <=> 3-Sulfinylpyruvate + L-Glutamate (R02619, EC 2.6.1.1). Catalysed by aspartate aminotransferase: BH714_03650.
- L-Cysteine + [Enzyme]-cysteine <=> [Enzyme]-S-sulfanylcysteine. [Enzyme]-cysteine + L-Cysteine <=> [Enzyme]-S-sulfanylcysteine + L-Alanine (R07460, EC 2.8.1.7). Catalysed by cysteine desulfurase: BH714_12970.
- Pyruvate <=> (R)-Lactate. (R)-Lactate + Quinone <=> Pyruvate + Hydroquinone (R11591, EC 1.1.5.12). Catalysed by D-lactate dehydrogenase (quinone): BH714_11285.
- Mercaptopyruvate <=> L-Cysteine. L-Cysteine + 2-Oxoglutarate <=> Mercaptopyruvate + Glutamate (R00896, EC 2.6.1.1). Catalysed by aspartate aminotransferase: BH714_03650.
- Methylglyoxal <=> Hydroxyacetone. Methylglyoxal + NADPH + H+ <=> Hydroxyacetone + NADP+ (R02528, EC 1.1.1.-). Catalysed by NADP-dependent alcohol dehydrogenase: BH714_20785.
- Phosphoenolpyruvate <=> Pyruvate. Nucleoside triphosphate + Pyruvate <=> NDP + Phosphoenolpyruvate (R02320, EC 2.7.1.40). Catalysed by pyruvate kinase: BH714_05670, BH714_09650.
- Oxaloacetate <=> L-Aspartate. L-Aspartate + H2O + Oxygen <=> Oxaloacetate + Ammonia + Hydrogen peroxide (R00357, EC 1.4.3.16). Catalysed by L-aspartate oxidase: BH714_13140.
- 2-Oxoglutarate <=> Succinyl-CoA. 2-Oxoglutarate + CoA + NAD+ <=> Succinyl-CoA + CO2 + NADH + H+ (R08549, EC 1.2.1.105). Catalysed by 2-oxoglutarate dehydrogenase E1 component: BH714_02490; dihydrolipoyl dehydrogenase: BH714_18505; 2-oxoglutarate dehydrogenase E2 component (dihydrolipoamide succinyltransferase): BH714_02495.
- D-Glutamate <=> D-Glutamine. D-Glutamine + H2O <=> D-Glutamate + Ammonia (R01579, EC 3.5.1.2). Catalysed by glutaminase: BH714_07160.
- L-Glutamine <=> D-Glutamine (R00579, EC 5.1.1.10). Catalysed by amino-acid racemase: BH714_21545.
- Succinate semialdehyde <=> 2,4-Dihydroxyhept-2-enedioate. Succinate semialdehyde + Pyruvate <=> 2,4-Dihydroxyhept-2-enedioate (R01647, EC 4.1.2.52). Catalysed by 4-hydroxy-2-oxoheptanedioate aldolase: BH714_17640.
- 4-Hydroxybutanoic acid <=> Succinate semialdehyde. 4-Hydroxybutanoic acid + NAD+ <=> Succinate semialdehyde + NADH + H+ (R01644, EC 1.1.1.61). Catalysed by 4-hydroxybutyrate dehydrogenase / sulfolactaldehyde 3-reductase: BH714_14860.
- 2-Methylprop-2-enoyl-CoA <=> (S)-3-Hydroxyisobutyryl-CoA. 2-Methylprop-2-enoyl-CoA + H2O <=> (S)-3-Hydroxyisobutyryl-CoA (R04224, EC 4.2.1.17). Catalysed by enoyl-CoA hydratase: BH714_06545; 3-hydroxyacyl-CoA dehydrogenase / enoyl-CoA hydratase / 3-hydroxybutyryl-CoA epimerase: BH714_12100; 3-hydroxyacyl-CoA dehydrogenase / enoyl-CoA hydratase / 3-hydroxybutyryl-CoA epimerase / enoyl-CoA isomerase: BH714_23300.
- (S)-Methylmalonate semialdehyde <=> Propanoyl-CoA. (S)-Methylmalonate semialdehyde + CoA + NAD+ <=> Propanoyl-CoA + CO2 + NADH + H+ (R00935, EC 1.2.1.27). Catalysed by malonate-semialdehyde dehydrogenase (acetylating) / methylmalonate-semialdehyde dehydrogenase: BH714_12745.
- (S)-Methylmalonate semialdehyde <=> Methylmalonate. (S)-Methylmalonate semialdehyde + NAD+ + H2O <=> Methylmalonate + NADH + H+ (R03869, EC 1.2.1.3). Catalysed by aldehyde dehydrogenase (NAD+): BH714_17530.
- (9Z,12Z,15Z)-Octadecatrienoic acid <=> Phosphatidylcholine. Phosphatidylcholine + H2O <=> 1-Acyl-sn-glycero-3-phosphocholine + (9Z,12Z,15Z)-Octadecatrienoic acid (R07859, EC 3.1.1.4). Catalysed by phospholipase A1/A2: BH714_23185.
- (9Z,12Z,15Z)-Octadecatrienoic acid <=> Phosphatidylcholine. Phosphatidylcholine + H2O <=> 2-Acyl-sn-glycero-3-phosphocholine + (9Z,12Z,15Z)-Octadecatrienoic acid (R07860, EC 3.1.1.32). Catalysed by phospholipase A1/A2: BH714_23185.
- D-Phenylalanine <=> Phenylpyruvate. D-Phenylalanine + H2O + Quinone <=> Phenylpyruvate + Ammonia + Hydroquinone (R01374, EC 1.4.5.1). Catalysed by D-amino-acid dehydrogenase: BH714_09335.
- Phenylacetic acid <=> Phenylacetaldehyde. Phenylacetaldehyde + NAD+ + H2O <=> Phenylacetic acid + NADH + H+ (R02536, EC 1.2.1.39). Catalysed by phenylacetaldehyde dehydrogenase: BH714_06495.
- L-Phenylalanine <=> N-Acetyl-L-phenylalanine. Acetyl-CoA + L-Phenylalanine <=> CoA + N-Acetyl-L-phenylalanine (R00693, EC 2.3.1.53). Catalysed by L-phenylalanine/L-methionine N-acetyltransferase: BH714_13920.
- L-Phenylalanine <=> 2-Phenylacetamide. L-Phenylalanine + Oxygen <=> 2-Phenylacetamide + CO2 (R00698, EC 1.11.1.21). Catalysed by catalase-peroxidase: BH714_14565.
- 4-Hydroxyphenylacetaldehyde <=> 4-Hydroxyphenylacetate. 4-Hydroxyphenylacetaldehyde + NAD+ + H2O <=> 4-Hydroxyphenylacetate + NADH + H+ (R02695, EC 1.2.1.39). Catalysed by phenylacetaldehyde dehydrogenase: BH714_06495.
- 4-Hydroxyphenylacetate <=> 3,4-Dihydroxyphenylacetate. 4-Hydroxyphenylacetate + Oxygen + NADH + H+ <=> 3,4-Dihydroxyphenylacetate + NAD+ + H2O (R02698, EC 1.14.14.9). Catalysed by 4-hydroxyphenylacetate 3-monooxygenase: BH714_17625; flavin reductase (NADH): BH714_17620.
- Mandelonitrile <=> Prunasin. Prunasin + H2O <=> Mandelonitrile + D-Glucose (R02558, EC 3.2.1.21). Catalysed by beta-glucosidase: BH714_11280; beta-glucosidase: BH714_10845.
- Prunasin <=> Amygdalin. Prunasin + D-Glucose <=> Amygdalin + H2O (R02985, EC 3.2.1.21). Catalysed by beta-glucosidase: BH714_11280; beta-glucosidase: BH714_10845.
- Quercetin <=> Isoquercitrin. Isoquercitrin + H2O <=> Quercetin + beta-D-Glucose (R13065, EC 3.2.1.21). Catalysed by beta-glucosidase: BH714_11280; beta-glucosidase: BH714_10845.
- 4-Coumaryl alcohol <=> p-Hydroxyphenyl lignin (R04007, EC 1.11.1.21). Catalysed by catalase-peroxidase: BH714_14565.
- Coniferyl alcohol <=> Guaiacyl lignin (R02596, EC 1.11.1.21). Catalysed by catalase-peroxidase: BH714_14565.
- Sinapyl alcohol <=> Syringyl lignin (R03919, EC 1.11.1.21). Catalysed by catalase-peroxidase: BH714_14565.
- Itaconate <=> Itaconyl-CoA. ATP + Itaconate + CoA <=> ADP + Orthophosphate + Itaconyl-CoA (R02404, EC 6.2.1.5). Catalysed by succinyl-CoA synthetase alpha subunit: BH714_02505; succinyl-CoA synthetase beta subunit: BH714_02500.
- Glycerone phosphate <=> Methylglyoxal. Glycerone phosphate <=> Methylglyoxal + Orthophosphate (R01016, EC 4.2.3.3). Catalysed by methylglyoxal synthase: BH714_03790.
- 2-Deoxy-5-keto-D-gluconic acid 6-phosphate <=> 2-Deoxy-5-keto-D-gluconic acid. 2-Deoxy-5-keto-D-gluconic acid + ATP <=> 2-Deoxy-5-keto-D-gluconic acid 6-phosphate + ADP (R05661, EC 2.7.1.92). Catalysed by 5-dehydro-2-deoxygluconokinase: BH714_12710.
- D-Ribulose 5-phosphate <=> D-Ribulose. ATP + D-Ribulose <=> ADP + D-Ribulose 5-phosphate (R01526, EC 2.7.1.16). Catalysed by L-ribulokinase: BH714_18240.
- GTP <=> GMP. GTP + H2O <=> GMP + Diphosphate (R00426, EC 3.6.1.9). Catalysed by nucleoside triphosphate diphosphatase: BH714_21825.
- GTP <=> Guanosine 3'-diphosphate 5'-triphosphate. ATP + GTP <=> AMP + Guanosine 3'-diphosphate 5'-triphosphate (R00429, EC 2.7.6.5). Catalysed by GTP pyrophosphokinase: BH714_21820; GTP diphosphokinase / guanosine-3',5'-bis(diphosphate) 3'-diphosphatase: BH714_15615.
- Guanosine 3'-diphosphate 5'-triphosphate <=> Guanosine 3',5'-bis(diphosphate). Guanosine 3'-diphosphate 5'-triphosphate + H2O <=> Guanosine 3',5'-bis(diphosphate) + Orthophosphate (R03409, EC 3.6.1.11, 3.6.1.40). Catalysed by exopolyphosphatase / guanosine-5'-triphosphate,3'-diphosphate pyrophosphatase: BH714_12655, BH714_23010.
- Guanosine 3',5'-bis(diphosphate) <=> GDP. Guanosine 3',5'-bis(diphosphate) + H2O <=> GDP + Diphosphate (R00336, EC 3.1.7.2). Catalysed by GTP diphosphokinase / guanosine-3',5'-bis(diphosphate) 3'-diphosphatase: BH714_15615.
- GDP <=> GTP. GTP + Pyruvate <=> GDP + Phosphoenolpyruvate (R00430, EC 2.7.1.40). Catalysed by pyruvate kinase: BH714_05670, BH714_09650.
- GTP <=> 3',5'-Cyclic GMP. GTP <=> 3',5'-Cyclic GMP + Diphosphate (R00434, EC 4.6.1.1). Catalysed by adenylate cyclase, class 1: BH714_23130.
- GMP <=> Guanosine. ATP + Guanosine <=> ADP + GMP (R01228, EC 2.7.1.73). Catalysed by inosine kinase: BH714_01105.
- Guanine <=> GMP. GMP + Diphosphate <=> Guanine + 5-Phospho-alpha-D-ribose 1-diphosphate (R01229, EC 2.4.2.22, 2.4.2.8). Catalysed by hypoxanthine phosphoribosyltransferase: BH714_18555; xanthine phosphoribosyltransferase: BH714_00375.
- Xanthine <=> Xanthosine 5'-phosphate. Xanthosine 5'-phosphate + Diphosphate <=> Xanthine + 5-Phospho-alpha-D-ribose 1-diphosphate (R02142, EC 2.4.2.22, 2.4.2.8). Catalysed by hypoxanthine phosphoribosyltransferase: BH714_18555; xanthine phosphoribosyltransferase: BH714_00375.
- Xanthosine 5'-phosphate <=> Xanthosine. Xanthosine 5'-phosphate + H2O <=> Xanthosine + Orthophosphate (R02719, EC 3.1.3.5). Catalysed by 5'-nucleotidase: BH714_02320; 5'/3'-nucleotidase: BH714_21935; 5'-nucleotidase / UDP-sugar diphosphatase: ushA.
- Xanthosine <=> Xanthine. Xanthosine + Orthophosphate <=> Xanthine + alpha-D-Ribose 1-phosphate (R02297, EC 2.4.2.1). Catalysed by purine-nucleoside phosphorylase: BH714_12365; purine-nucleoside phosphorylase: BH714_17865; purine/pyrimidine-nucleoside phosphorylase: BH714_00615.
- dGTP <=> dGMP. dGTP + H2O <=> dGMP + Diphosphate (R01855, EC 3.6.1.-). Catalysed by XTP/dITP diphosphohydrolase: BH714_21000.
- dGTP <=> Deoxyguanosine. dGTP + H2O <=> Deoxyguanosine + Triphosphate (R01856, EC 3.1.5.1). Catalysed by dGTPase: BH714_18690.
- Deoxyguanosine <=> dGMP. dGMP + H2O <=> Deoxyguanosine + Orthophosphate (R01968, EC 3.1.3.5, 3.1.3.89). Catalysed by 5'-nucleotidase: BH714_02320; 5'/3'-nucleotidase: BH714_21935; 5'-nucleotidase: BH714_08520; 5'-deoxynucleotidase: BH714_11865; 5'-nucleotidase / UDP-sugar diphosphatase: ushA.
- Deoxyguanosine <=> Guanine. Deoxyguanosine + Orthophosphate <=> Guanine + 2-Deoxy-D-ribose 1-phosphate (R01969, EC 2.4.2.1). Catalysed by purine-nucleoside phosphorylase: BH714_12365; purine-nucleoside phosphorylase: BH714_17865.
- GTP <=> dGTP. GTP + Formate <=> dGTP + CO2 + H2O (R11633, EC 1.1.98.6). Catalysed by ribonucleoside-triphosphate reductase (formate): BH714_16935.
- Dihydrofolate <=> Folate. Dihydrofolate + NAD+ <=> Folate + NADH + H+ (R02235, EC 1.5.1.3). Catalysed by dihydrofolate reductase: folA.
- Folate <=> Tetrahydrofolate. Tetrahydrofolate + 2 NAD+ <=> Folate + 2 NADH + 2 H+ (R00937, EC 1.5.1.3). Catalysed by dihydrofolate reductase: folA.
- Tetrahydrofolate <=> 10-Formyltetrahydrofolate. 10-Formyltetrahydrofolate + H2O <=> Formate + Tetrahydrofolate (R00944, EC 3.5.1.10). Catalysed by formyltetrahydrofolate deformylase: BH714_08815.
- Folinic acid <=> 5,10-Methenyltetrahydrofolate. ATP + Folinic acid + H+ <=> ADP + Orthophosphate + 5,10-Methenyltetrahydrofolate (R02301, EC 6.3.3.2). Catalysed by 5-formyltetrahydrofolate cyclo-ligase: BH714_21215.
- Tetrahydrofolate <=> 5,10-Methenyltetrahydrofolate. 5'-Phosphoribosylglycinamide + 5,10-Methenyltetrahydrofolate + H2O <=> 5'-Phosphoribosyl-N-formylglycinamide + Tetrahydrofolate (R04326, EC 2.1.2.2). Catalysed by phosphoribosylglycinamide formyltransferase 1: BH714_12645.
- Folate <=> Tetrahydrofolate. Tetrahydrofolate + 2 NADP+ <=> Folate + 2 NADPH + 2 H+ (R00940, EC 1.5.1.3). Catalysed by dihydrofolate reductase: folA.
- Dihydrofolate <=> Folate. Dihydrofolate + NADP+ <=> Folate + NADPH + H+ (R02236, EC 1.5.1.3). Catalysed by dihydrofolate reductase: folA.
- Thiosulfate <=> Sulfite. Thiosulfate + Cyanide ion <=> Sulfite + Thiocyanate (R01931, EC 2.8.1.1). Catalysed by thiosulfate/3-mercaptopyruvate sulfurtransferase: BH714_12920; thiosulfate sulfurtransferase: BH714_13840.
- P1,P4-Bis(5'-adenosyl)tetraphosphate <=> ADP. P1,P4-Bis(5'-adenosyl)tetraphosphate + H2O <=> 2 ADP (R00125, EC 3.6.1.41). Catalysed by bis(5'-nucleosyl)-tetraphosphatase (symmetrical): BH714_18180.
- AMP <=> Adenine. AMP + H2O <=> Adenine + D-Ribose 5-phosphate (R00182, EC 3.2.2.4). Catalysed by AMP nucleosidase: BH714_10715; pyrimidine/purine-5'-nucleotide nucleosidase: BH714_21760.
- Adenosine <=> Adenine. Adenosine + Orthophosphate <=> Adenine + alpha-D-Ribose 1-phosphate (R01561, EC 2.4.2.1). Catalysed by purine-nucleoside phosphorylase: BH714_12365; purine-nucleoside phosphorylase: BH714_17865; purine-nucleoside/S-methyl-5'-thioadenosine phosphorylase / adenosine deaminase: BH714_22885; purine/pyrimidine-nucleoside phosphorylase: BH714_00615.
- AMP <=> Adenine. AMP + Diphosphate <=> Adenine + 5-Phospho-alpha-D-ribose 1-diphosphate (R00190, EC 2.4.2.7). Catalysed by adenine phosphoribosyltransferase: BH714_01070.
- ATP <=> AMP. ATP + H2O <=> AMP + Diphosphate (R00087, EC 3.6.1.9). Catalysed by nucleoside triphosphate diphosphatase: BH714_21825.
- ATP <=> 3',5'-Cyclic AMP. ATP <=> 3',5'-Cyclic AMP + Diphosphate (R00089, EC 4.6.1.1). Catalysed by adenylate cyclase, class 1: BH714_23130.
- 3',5'-Cyclic AMP <=> AMP. 3',5'-Cyclic AMP + H2O <=> AMP (R00191, EC 3.1.4.53). Catalysed by 3',5'-cyclic-AMP phosphodiesterase: BH714_20665.
- dATP <=> dADP. dATP + Pyruvate <=> dADP + Phosphoenolpyruvate (R01138, EC 2.7.1.40). Catalysed by pyruvate kinase: BH714_05670, BH714_09650.
- dADP <=> dAMP. ATP + dAMP <=> ADP + dADP (R01547, EC 2.7.4.3). Catalysed by adenylate kinase: BH714_01095.
- dAMP <=> Deoxyadenosine. dAMP + H2O <=> Deoxyadenosine + Orthophosphate (R02088, EC 3.1.3.5, 3.1.3.89). Catalysed by 5'-nucleotidase: BH714_02320; 5'/3'-nucleotidase: BH714_21935; 5'-nucleotidase: BH714_08520; 5'-deoxynucleotidase: BH714_11865; 5'-nucleotidase / UDP-sugar diphosphatase: ushA.
- Deoxyadenosine <=> Deoxyinosine. Deoxyadenosine + H2O <=> Deoxyinosine + Ammonia (R02556, EC 3.5.4.4). Catalysed by adenosine deaminase: BH714_05990, BH714_08530.
- Deoxyadenosine <=> Adenine. Deoxyadenosine + Orthophosphate <=> Adenine + 2-Deoxy-D-ribose 1-phosphate (R02557, EC 2.4.2.1). Catalysed by purine-nucleoside phosphorylase: BH714_12365; purine-nucleoside phosphorylase: BH714_17865.
- ATP <=> dATP. ATP + Formate <=> dATP + CO2 + H2O (R11634, EC 1.1.98.6). Catalysed by ribonucleoside-triphosphate reductase (formate): BH714_16935.
- Methanesulfonic acid <=> Sulfite. Methanesulfonic acid + Reduced FMN + Oxygen <=> FMN + Sulfite + H2O + Formaldehyde (R10206, EC 1.14.14.34, 1.14.14.5). Catalysed by FMN reductase: BH714_03695; alkanesulfonate monooxygenase: BH714_03685.
- Dimethyl sulfide <=> Dimethyl sulfoxide. Dimethyl sulfide + Menaquinone + H2O <=> Dimethyl sulfoxide + Menaquinol (R09501, EC 1.8.5.3). Catalysed by anaerobic dimethyl sulfoxide reductase subunit A: BH714_03500; anaerobic dimethyl sulfoxide reductase subunit B: BH714_03505, BH714_06325; anaerobic dimethyl sulfoxide reductase subunit C: BH714_03510.
- L-Methionine <=> L-Methionine S-oxide. L-Methionine + Thioredoxin disulfide + H2O <=> L-Methionine S-oxide + Thioredoxin (R02025, EC 1.8.4.14). Catalysed by L-methionine (R)-S-oxide reductase: BH714_09545.
- Cob(I)yrinate a,c diamide <=> Adenosyl cobyrinate a,c diamide. Cob(I)yrinate a,c diamide + ATP <=> Adenosyl cobyrinate a,c diamide + Triphosphate (R05220, EC 2.5.1.17). Catalysed by cob(I)alamin adenosyltransferase: BH714_08395.
- 1-(5'-Phosphoribosyl)-5-amino-4-imidazolecarboxamide <=> 5-Amino-4-imidazolecarboxyamide. 1-(5'-Phosphoribosyl)-5-amino-4-imidazolecarboxamide + Diphosphate <=> 5-Amino-4-imidazolecarboxyamide + 5-Phospho-alpha-D-ribose 1-diphosphate (R04378, EC 2.4.2.7). Catalysed by adenine phosphoribosyltransferase: BH714_01070.
- IMP <=> Inosine. ATP + Inosine <=> ADP + IMP (R01131, EC 2.7.1.73). Catalysed by inosine kinase: BH714_01105.
- Hypoxanthine <=> Adenine. Adenine + H2O <=> Hypoxanthine + Ammonia (R01244, EC 3.5.4.2). Catalysed by adenine deaminase: BH714_11195.
- Hypoxanthine <=> Deoxyinosine. Deoxyinosine + Orthophosphate <=> Hypoxanthine + 2-Deoxy-D-ribose 1-phosphate (R02748, EC 2.4.2.1). Catalysed by purine-nucleoside phosphorylase: BH714_12365; purine-nucleoside phosphorylase: BH714_17865.
- IMP <=> Hypoxanthine. IMP + Diphosphate <=> Hypoxanthine + 5-Phospho-alpha-D-ribose 1-diphosphate (R01132, EC 2.4.2.8). Catalysed by hypoxanthine phosphoribosyltransferase: BH714_18555.
- IMP <=> GMP. IMP + Ammonia + NADP+ <=> GMP + NADPH + H+ (R01134, EC 1.7.1.7). Catalysed by GMP reductase: BH714_18435.
- Dimethylallyl diphosphate <=> tRNA containing 6-isopentenyladenosine. Dimethylallyl diphosphate + tRNA adenine <=> Diphosphate + tRNA containing 6-isopentenyladenosine (R01122, EC 2.5.1.75). Catalysed by tRNA dimethylallyltransferase: BH714_16535.
- 3-Methyl-2-oxobutanoic acid <=> L-Valine. L-Valine + Pyruvate <=> 3-Methyl-2-oxobutanoic acid + L-Alanine (R01215, EC 2.6.1.66). Catalysed by valine--pyruvate aminotransferase: BH714_15970; alanine-synthesizing transaminase: BH714_11860.
- 2-Oxobutanoate <=> Propanoyl-CoA. 2-Oxobutanoate + CoA <=> Propanoyl-CoA + Formate (R06987, EC 2.3.1.54). Catalysed by formate C-acetyltransferase: BH714_03530, BH714_20170.
- alpha-D-Glucose <=> D-Fructose (R00878, EC 5.3.1.5). Catalysed by xylose isomerase: BH714_16005, BH714_22715.
- D-Fructose <=> D-Fructose 6-phosphate. ATP + D-Fructose <=> ADP + D-Fructose 6-phosphate (R00760, EC 2.7.1.4). Catalysed by fructokinase: BH714_00625, BH714_07595, BH714_17245, BH714_21375.
- D-Fructose 1-phosphate <=> Glycerone phosphate. D-Fructose 1-phosphate <=> Glycerone phosphate + D-Glyceraldehyde (R02568, EC 4.1.2.13). Catalysed by fructose-bisphosphate aldolase, class II: BH714_17135, BH714_19250, BH714_21180; fructose-bisphosphate aldolase, class I: BH714_11140.
- D-Fructose 1-phosphate <=> D-Fructose 1,6-bisphosphate. ATP + D-Fructose 1-phosphate <=> ADP + D-Fructose 1,6-bisphosphate (R13203, EC 2.7.1.56). Catalysed by 1-phosphofructokinase: BH714_11440.
- D-Mannose <=> D-Mannose 6-phosphate. Protein N(pi)-phospho-L-histidine + D-Mannose <=> Protein histidine + D-Mannose 6-phosphate (R02630, EC 2.7.1.191). Catalysed by mannose PTS system EIIA component: BH714_18130; mannose PTS system EIIC component: BH714_09460, BH714_18120; mannose PTS system EIID component: BH714_09465.

Name of this pathway: Metabolic pathways - Enterobacter ludwigii EN-119
KEGG pathway elg01100
